# Nitrotoluene degradation - Burkholderia thailandensis H0587
KEGG pathway btz00633
Organism: Burkholderia thailandensis H0587 (Prokaryotes > Bacteria > Betaproteobacteria > Burkholderia)
Projected from a reference pathway through KEGG orthologs, so not all of it need apply to this organism.
Class: Metabolism > Xenobiotics biodegradation and metabolism

[Reactions]
Trinitrotoluene => 4-Hydroxylamino-2,6-dinitrotoluene. Trinitrotoluene + 2 NADPH + 2 H+ <=> 4-Hydroxylamino-2,6-dinitrotoluene + 2 NADP+ + H2O (R08014, EC 1.-.-.-). Catalysed by N-ethylmaleimide reductase: BTL_4904.
Trinitrotoluene => 4-Hydroxylamino-2,6-dinitrotoluene. Trinitrotoluene + 2 NADH + 2 H+ <=> 4-Hydroxylamino-2,6-dinitrotoluene + 2 NAD+ + H2O (R08017, EC 1.-.-.-). Catalysed by N-ethylmaleimide reductase: BTL_4904.
Trinitrotoluene => 2-Hydroxylamino-4,6-dinitrotoluene. Trinitrotoluene + 2 NADH + 2 H+ <=> 2-Hydroxylamino-4,6-dinitrotoluene + 2 NAD+ + H2O (R08042, EC 1.-.-.-). Catalysed by N-ethylmaleimide reductase: BTL_4904.
